Galactose metabolism in Mycoplasmoides pneumoniae 85138
Subsystem of 1263760.3 (emmamglass/PATHGENN), a genome-scale metabolic model of Mycoplasmoides pneumoniae 85138. It holds 6 reactions and 3 genes.
The model file names no subsystems; reactions are grouped by the subsystem or pathway that their identifiers have in BiGG, VMH, KEGG or MetaCyc, so a group may be only a fragment of its pathway.
Identifiers like mpn:MPN257 are KEGG genes, often of other species, which seem to stand in for this genome's matching genes.

- UDP-glucose <=> UDP-galactose in the cytosol. 4-epimerase (EC 5.1.3.2), encoded by mpn:MPN257.
- UDP-galactose <=> UDP-D-galacto-1,4-furanose in the cytosol. UDP-D-galactopyranose furanomutase (EC 5.4.99.9), encoded by mpn:MPN278.
- D-Tagatose 6-phosphate + CTP <=> D-Tagatose 1,6-biphosphate + H+ + CDP in the cytosol. CTP:D-Tagatose 6-phosphate 1-phosphotransferase (EC 2.7.1.11), encoded by mpn:MPN302.
- ITP + D-Tagatose 6-phosphate <=> H+ + IDP + D-Tagatose 1,6-biphosphate in the cytosol. ITP:D-Tagatose 6-phosphate 1-phosphotransferase (EC 2.7.1.11), encoded by mpn:MPN302.
- UTP + D-Tagatose 6-phosphate <=> UDP + H+ + D-Tagatose 1,6-biphosphate in the cytosol. UTP:D-Tagatose 6-phosphate 1-phosphotransferase (EC 2.7.1.11), encoded by mpn:MPN302.
- ATP + D-Tagatose 6-phosphate <=> ADP + H+ + D-Tagatose 1,6-biphosphate in the cytosol. ATP:D-tagatose-6-phosphate 1-phosphotransferase (EC 2.7.1.11, 2.7.1.144, 2.7.1.56), encoded by mpn:MPN302.

Genes: mpn:MPN278, mpn:MPN257, mpn:MPN302